Aminosugar metabolism in Moraxella catarrhalis CO72
Subsystem of AGORA2 Moraxella catarrhalis CO72, a genome-scale metabolic model of Moraxella catarrhalis CO72, version 2.01. It holds 7 reactions and 9 genes.
Reactions are grouped by the subsystem they have in other AGORA2 strains.

- N-acetyl-D-mannosamine 6-phosphate(2-) + Water + Phosphoenolpyruvate => N-Acetylneuraminate 9-phosphate + hydrogenphosphate in the cytoplasm. N-Acetylneuraminate 9-Phosphate Pyruvate-Lyase (Pyruvate-Phosphorylating) (EC 2.5.1.57), encoded by metK [WP_003661486.1].
- N-acetyl-D-mannosamine + Water + Phosphoenolpyruvate => N-acetylneuraminate + hydrogenphosphate in the cytoplasm. N-acetylneuraminate synthase (EC 2.5.1.56, 4.1.3.19), encoded by metK [WP_003661486.1].
- CDPglucose => CDP-4-dehydro-6-deoxy-D-glucose + Water in the cytoplasm. CDPglucose 4,6-hydro-lyase (EC 4.2.1.45), encoded by WP_003672110.1 or E9W_RS03580.
- D-Fructose 6-phosphate + L-glutamine => D-Glucosamine 6-phosphate + L-glutamate in the cytoplasm. Glutamine-Fructose-6-Phosphate Transaminase (EC 2.6.1.16), encoded by 857573.3.1674.peg.
- N-Acetyl-D-glucosamine 1-phosphate + proton + UTP => Diphosphate + UDP-N-acetyl-alpha-D-glucosamine(2-) in the cytoplasm. UDP-N-Acetylglucosamine Diphosphorylase (EC 2.7.7.23), encoded by 857573.3.320_5_4.peg.
- (R)-3-Hydroxytetradecanoyl-[acyl-carrier protein] + UDP-N-acetyl-alpha-D-glucosamine(2-) <=> acyl carrier protein + UDP-3-O-(3-hydroxytetradecanoyl)-N-acetylglucosamine in the cytoplasm. UDP-N-acetylglucosamine acyltransferase (EC 2.3.1.129), encoded by WP_003667777.1 or E9W_RS04260.
- Phosphoenolpyruvate + UDP-N-acetyl-alpha-D-glucosamine(2-) <=> hydrogenphosphate + UDP-N-acetyl-3-O-(1-carboxyvinyl)-D-glucosamine in the cytoplasm. UDP-N-acetylglucosamine 1-carboxyvinyltransferase (EC 2.5.1.7), encoded by E9W_RS07765 or murA [WP_003660484.1].